Biosynthesis of cofactors - Klebsiella pneumoniae subsp. pneumoniae ATCC 43816 KPPR1 (part 1 of 2)
KEGG pathway kpt01240
Organism: Klebsiella pneumoniae subsp. pneumoniae ATCC 43816 KPPR1 (Prokaryotes > Bacteria > Enterobacteria > Klebsiella)
Genes are placed on KEGG's reference pathway by orthology. The organism may not use every step.
Class: Pathway map

Heme biosynthesis, plants and bacteria, glutamate => heme (module M00121, complete in this genome)
1. L-Glutamate => L-Glutamyl-tRNA(Glu). tRNA(Glu) + L-Glutamate + ATP <=> L-Glutamyl-tRNA(Glu) + Diphosphate + AMP (R05578, EC 6.1.1.17). Catalysed by glutamyl-tRNA synthetase: gltX (VK055_4762).
2. L-Glutamyl-tRNA(Glu) => (S)-4-Amino-5-oxopentanoate. L-Glutamyl-tRNA(Glu) + NADPH + H+ <=> (S)-4-Amino-5-oxopentanoate + tRNA(Glu) + NADP+ (R04109, EC 1.2.1.70). Catalysed by glutamyl-tRNA reductase: hemA (VK055_0215).
3. (S)-4-Amino-5-oxopentanoate => 5-Aminolevulinate. 5-Aminolevulinate <=> (S)-4-Amino-5-oxopentanoate (R02272, EC 5.4.3.8). Catalysed by glutamate-1-semialdehyde 2,1-aminomutase: hemL (VK055_2396).
4. 5-Aminolevulinate => Porphobilinogen. 2 5-Aminolevulinate <=> Porphobilinogen + 2 H2O (R00036, EC 4.2.1.24). Catalysed by porphobilinogen synthase: hemB (VK055_2240).
5. Porphobilinogen => Hydroxymethylbilane. 4 Porphobilinogen + H2O <=> Hydroxymethylbilane + 4 Ammonia (R00084, EC 2.5.1.61). Catalysed by hydroxymethylbilane synthase: hemC (VK055_3171).
6. Hydroxymethylbilane => Uroporphyrinogen III. Hydroxymethylbilane <=> Uroporphyrinogen III + H2O (R03165, EC 4.2.1.75). Catalysed by uroporphyrinogen-III synthase: VK055_3172.
7. Uroporphyrinogen III => Coproporphyrinogen III. Uroporphyrinogen III <=> Coproporphyrinogen III + 4 CO2 (R03197, EC 4.1.1.37). Catalysed by uroporphyrinogen decarboxylase: hemE (VK055_3095).
8. Coproporphyrinogen III => Protoporphyrinogen IX. Coproporphyrinogen III + Oxygen <=> Protoporphyrinogen IX + 2 CO2 + 2 H2O (R03220, EC 1.3.3.3). Catalysed by coproporphyrinogen III oxidase: VK055_4732. Alternatively: Coproporphyrinogen III + 2 S-Adenosyl-L-methionine <=> Protoporphyrinogen IX + 2 CO2 + 2 L-Methionine + 2 5'-Deoxyadenosine (R06895, EC 1.3.98.3). Catalysed by oxygen-independent coproporphyrinogen III oxidase: hemN (VK055_3298).
9. Protoporphyrinogen IX => Protoporphyrin. Protoporphyrinogen IX + 3 Quinone <=> Protoporphyrin + 3 Hydroquinone (R09489, EC 1.3.5.3). Catalysed by menaquinone-dependent protoporphyrinogen oxidase: VK055_3131.
10. Protoporphyrin => Heme. Protoporphyrin + Fe2+ <=> Heme + 2 H+ (R00310, EC 4.98.1.1). Catalysed by protoporphyrin/coproporphyrin ferrochelatase: hemH (VK055_2092).

Cobalamin biosynthesis, cobyrinate a,c-diamide => cobalamin (module M00122, complete in this genome)
1. Cob(II)yrinate a,c diamide => Adenosyl cobyrinate a,c diamide. 2 ATP + 2 Cob(II)yrinate a,c diamide + [Reduced NADPH---hemoprotein reductase] <=> 2 Triphosphate + 2 Adenosyl cobyrinate a,c diamide + [Oxidized NADPH---hemoprotein reductase] (R12184, EC 2.5.1.17). Catalysed by cob(I)alamin adenosyltransferase: VK055_3976; cob(I)alamin adenosyltransferase: cobO (VK055_1187).
2. Adenosyl cobyrinate a,c diamide => Adenosyl cobyrinate hexaamide. Adenosyl cobyrinate a,c diamide + 4 L-Glutamine + 4 ATP + 4 H2O <=> Adenosyl cobyrinate hexaamide + 4 L-Glutamate + 4 Orthophosphate + 4 ADP (R05225, EC 6.3.5.10). Catalysed by adenosylcobyric acid synthase: cobQ (VK055_4342).
3. Adenosyl cobyrinate hexaamide => Adenosyl cobinamide. ATP + Adenosyl cobyrinate hexaamide + (R)-1-Aminopropan-2-ol <=> ADP + Orthophosphate + Adenosyl cobinamide (R07302, EC 6.3.1.10). Catalysed by adenosylcobinamide-phosphate synthase: cobD (VK055_4327).
4. Adenosyl cobinamide => Adenosyl cobinamide phosphate. Adenosyl cobinamide + ATP <=> Adenosyl cobinamide phosphate + ADP (R05221, EC 2.7.1.156). Catalysed by adenosylcobinamide kinase / adenosylcobinamide-phosphate guanylyltransferase: cobU (VK055_4343). Alternatively: Adenosyl cobinamide + GTP <=> Adenosyl cobinamide phosphate + GDP (R06558, EC 2.7.1.156). Catalysed by adenosylcobinamide kinase / adenosylcobinamide-phosphate guanylyltransferase: cobU.
* Alternative to steps 3-4: Adenosyl cobyrinate hexaamide => Adenosyl cobinamide phosphate. Adenosyl cobyrinate hexaamide + D-1-Aminopropan-2-ol O-phosphate + ATP <=> Adenosyl cobinamide phosphate + ADP + Orthophosphate (R06529, EC 6.3.1.10). Catalysed by adenosylcobinamide-phosphate synthase: cobD.
5. Adenosyl cobinamide phosphate => Adenosine-GDP-cobinamide. Adenosyl cobinamide phosphate + GTP <=> Adenosine-GDP-cobinamide + Diphosphate (R05222, EC 2.7.7.62). Catalysed by adenosylcobinamide kinase / adenosylcobinamide-phosphate guanylyltransferase: cobU.
6. New starting compound: Dimethylbenzimidazole => N1-(5-Phospho-alpha-D-ribosyl)-5,6-dimethylbenzimidazole. Nicotinate D-ribonucleotide + Dimethylbenzimidazole <=> Nicotinate + N1-(5-Phospho-alpha-D-ribosyl)-5,6-dimethylbenzimidazole + H+ (R04148, EC 2.4.2.21). Catalysed by nicotinate-nucleotide--dimethylbenzimidazole phosphoribosyltransferase: cobT (VK055_4344), cobT2 (VK055_5057).
7. N1-(5-Phospho-alpha-D-ribosyl)-5,6-dimethylbenzimidazole => alpha-Ribazole. N1-(5-Phospho-alpha-D-ribosyl)-5,6-dimethylbenzimidazole + H2O <=> alpha-Ribazole + Orthophosphate (R04594, EC 3.1.3.73). Catalysed by alpha-ribazole phosphatase: cobC (VK055_1862).
8. Adenosine-GDP-cobinamide + alpha-Ribazole => Cobamide coenzyme. Cobamide coenzyme + GMP <=> Adenosine-GDP-cobinamide + alpha-Ribazole (R05223, EC 2.7.8.26). Catalysed by adenosylcobinamide-GDP ribazoletransferase: cobS2 (VK055_5056).

Pimeloyl-ACP biosynthesis, BioC-BioH pathway, malonyl-ACP => pimeloyl-ACP (module M00572, complete in this genome)
1. Malonyl-[acyl-carrier protein] => Malonyl-[acp] methyl ester. S-Adenosyl-L-methionine + Malonyl-[acyl-carrier protein] <=> S-Adenosyl-L-homocysteine + Malonyl-[acp] methyl ester (R09543, EC 2.1.1.197). Catalysed by malonyl-CoA O-methyltransferase: VK055_1729.
2. Malonyl-[acp] methyl ester => 3-Ketoglutaryl-[acp] methyl ester. Malonyl-[acp] methyl ester + Malonyl-[acyl-carrier protein] <=> 3-Ketoglutaryl-[acp] methyl ester + CO2 + Acyl-carrier protein (R10115, EC 2.3.1.179, 2.3.1.41). Catalysed by 3-oxoacyl-[acyl-carrier-protein] synthase I: fabB (VK055_4800); 3-oxoacyl-[acyl-carrier-protein] synthase II: fabF2 (VK055_0712), fabF (VK055_1372).
3. 3-Ketoglutaryl-[acp] methyl ester => 3-Hydroxyglutaryl-[acp] methyl ester. 3-Ketoglutaryl-[acp] methyl ester + NADPH + H+ <=> 3-Hydroxyglutaryl-[acp] methyl ester + NADP+ (R10116, EC 1.1.1.100). Catalysed by 3-oxoacyl-[acyl-carrier protein] reductase: fabG2 (VK055_0788), fabG (VK055_1374), VK055_1916, VK055_2301.
4. 3-Hydroxyglutaryl-[acp] methyl ester => Enoylglutaryl-[acp] methyl ester. 3-Hydroxyglutaryl-[acp] methyl ester <=> Enoylglutaryl-[acp] methyl ester + H2O (R10117, EC 4.2.1.59). Catalysed by 3-hydroxyacyl-[acyl-carrier-protein] dehydratase: fabZ (VK055_2372).
5. Enoylglutaryl-[acp] methyl ester => Glutaryl-[acp] methyl ester. Enoylglutaryl-[acp] methyl ester + NADPH + H+ <=> Glutaryl-[acp] methyl ester + NADP+ (R10118, EC 1.3.1.10). Catalysed by enoyl-[acyl-carrier protein] reductase I: fabI (VK055_1165).
6. Glutaryl-[acp] methyl ester => 3-Ketopimeloyl-[acp] methyl ester. Glutaryl-[acp] methyl ester + Malonyl-[acyl-carrier protein] <=> 3-Ketopimeloyl-[acp] methyl ester + CO2 + Acyl-carrier protein (R10119, EC 2.3.1.179, 2.3.1.41). Catalysed by 3-oxoacyl-[acyl-carrier-protein] synthase I: fabB; 3-oxoacyl-[acyl-carrier-protein] synthase II: fabF2, fabF.
7. 3-Ketopimeloyl-[acp] methyl ester => 3-Hydroxypimeloyl-[acp] methyl ester. 3-Ketopimeloyl-[acp] methyl ester + NADPH + H+ <=> 3-Hydroxypimeloyl-[acp] methyl ester + NADP+ (R10120, EC 1.1.1.100). Catalysed by 3-oxoacyl-[acyl-carrier protein] reductase: fabG2, fabG, VK055_1916, VK055_2301.
8. 3-Hydroxypimeloyl-[acp] methyl ester => Enoylpimeloyl-[acp] methyl ester. 3-Hydroxypimeloyl-[acp] methyl ester <=> Enoylpimeloyl-[acp] methyl ester + H2O (R10121, EC 4.2.1.59). Catalysed by 3-hydroxyacyl-[acyl-carrier-protein] dehydratase: fabZ.
9. Enoylpimeloyl-[acp] methyl ester => Pimeloyl-[acyl-carrier protein] methyl ester. Enoylpimeloyl-[acp] methyl ester + NADPH + H+ <=> Pimeloyl-[acyl-carrier protein] methyl ester + NADP+ (R10122, EC 1.3.1.10). Catalysed by enoyl-[acyl-carrier protein] reductase I: fabI.
10. Pimeloyl-[acyl-carrier protein] methyl ester => Pimeloyl-[acyl-carrier protein]. Pimeloyl-[acyl-carrier protein] methyl ester + H2O <=> Pimeloyl-[acyl-carrier protein] + Methanol (R09725, EC 3.1.1.85). Catalysed by pimeloyl-[acyl-carrier protein] methyl ester esterase: bioH (VK055_3689).

Riboflavin biosynthesis, plants and bacteria, GTP => riboflavin/FMN/FAD (module M00125, complete in this genome)
1. GTP => 2,5-Diamino-6-(5-phospho-D-ribosylamino)pyrimidin-4(3H)-one. GTP + 4 H2O <=> Formate + 2,5-Diamino-6-(5-phospho-D-ribosylamino)pyrimidin-4(3H)-one + 2 Orthophosphate (R00425, EC 3.5.4.25). Catalysed by GTP cyclohydrolase II: ribA (VK055_1178).
2. 2,5-Diamino-6-(5-phospho-D-ribosylamino)pyrimidin-4(3H)-one => 5-Amino-6-(5'-phosphoribosylamino)uracil. 2,5-Diamino-6-(5-phospho-D-ribosylamino)pyrimidin-4(3H)-one + H2O <=> 5-Amino-6-(5'-phosphoribosylamino)uracil + Ammonia (R03459, EC 3.5.4.26). Catalysed by diaminohydroxyphosphoribosylaminopyrimidine deaminase / 5-amino-6-(5-phosphoribosylamino)uracil reductase: ribD (VK055_2188).
3. 5-Amino-6-(5'-phosphoribosylamino)uracil => 5-Amino-6-(5'-phospho-D-ribitylamino)uracil. 5-Amino-6-(5'-phospho-D-ribitylamino)uracil + NADP+ <=> 5-Amino-6-(5'-phosphoribosylamino)uracil + NADPH + H+ (R03458, EC 1.1.1.193). Catalysed by diaminohydroxyphosphoribosylaminopyrimidine deaminase / 5-amino-6-(5-phosphoribosylamino)uracil reductase: ribD.
4. 5-Amino-6-(5'-phospho-D-ribitylamino)uracil => 5-Amino-6-(1-D-ribitylamino)uracil. 5-Amino-6-(5'-phospho-D-ribitylamino)uracil + H2O <=> 5-Amino-6-(1-D-ribitylamino)uracil + Orthophosphate (R07280, EC 3.1.3.104). Catalysed by FMN hydrolase / 5-amino-6-(5-phospho-D-ribitylamino)uracil phosphatase: VK055_1651; FMN hydrolase / 5-amino-6-(5-phospho-D-ribitylamino)uracil phosphatase: yigB (VK055_3164).
5. New starting compound: D-Ribulose 5-phosphate => L-3,4-Dihydroxybutan-2-one 4-phosphate. D-Ribulose 5-phosphate <=> L-3,4-Dihydroxybutan-2-one 4-phosphate + Formate (R07281, EC 4.1.99.12). Catalysed by 3,4-dihydroxy 2-butanone 4-phosphate synthase: ribB (VK055_4020).
6. 5-Amino-6-(1-D-ribitylamino)uracil + L-3,4-Dihydroxybutan-2-one 4-phosphate => 6,7-Dimethyl-8-(D-ribityl)lumazine. 5-Amino-6-(1-D-ribitylamino)uracil + L-3,4-Dihydroxybutan-2-one 4-phosphate <=> 6,7-Dimethyl-8-(D-ribityl)lumazine + 2 H2O + Orthophosphate (R04457, EC 2.5.1.78). Catalysed by 6,7-dimethyl-8-ribityllumazine synthase: ribH (VK055_2187).
7. 6,7-Dimethyl-8-(D-ribityl)lumazine => Riboflavin. 2 6,7-Dimethyl-8-(D-ribityl)lumazine <=> Riboflavin + 5-Amino-6-(1-D-ribitylamino)uracil (R00066, EC 2.5.1.9). Catalysed by riboflavin synthase: ribE (VK055_0477).
8. Riboflavin => FMN. ATP + Riboflavin <=> ADP + FMN (R00549, EC 2.7.1.26). Catalysed by riboflavin kinase / FMN adenylyltransferase: ribF (VK055_2555).
9. FMN => FAD. ATP + FMN <=> Diphosphate + FAD (R00161, EC 2.7.7.2). Catalysed by riboflavin kinase / FMN adenylyltransferase: ribF.

Menaquinone biosynthesis, chorismate (+ polyprenyl-PP) => menaquinol (module M00116, complete in this genome)
1. Chorismate <=> Isochorismate (R01717, EC 5.4.4.2). Catalysed by menaquinone-specific isochorismate synthase: menF (VK055_4852).
2. Isochorismate => 2-Succinyl-5-enolpyruvyl-6-hydroxy-3-cyclohexene-1-carboxylate. Isochorismate + 2-Oxoglutarate <=> 2-Succinyl-5-enolpyruvyl-6-hydroxy-3-cyclohexene-1-carboxylate + CO2 (R08165, EC 2.2.1.9). Catalysed by 2-succinyl-5-enolpyruvyl-6-hydroxy-3-cyclohexene-1-carboxylate synthase: menD (VK055_4853).
3. 2-Succinyl-5-enolpyruvyl-6-hydroxy-3-cyclohexene-1-carboxylate => (1R,6R)-6-Hydroxy-2-succinylcyclohexa-2,4-diene-1-carboxylate. 2-Succinyl-5-enolpyruvyl-6-hydroxy-3-cyclohexene-1-carboxylate <=> (1R,6R)-6-Hydroxy-2-succinylcyclohexa-2,4-diene-1-carboxylate + Pyruvate (R08166, EC 4.2.99.20). Catalysed by 2-succinyl-6-hydroxy-2,4-cyclohexadiene-1-carboxylate synthase: menH (VK055_4854).
4. (1R,6R)-6-Hydroxy-2-succinylcyclohexa-2,4-diene-1-carboxylate => 2-Succinylbenzoate. 2-Succinylbenzoate + H2O <=> (1R,6R)-6-Hydroxy-2-succinylcyclohexa-2,4-diene-1-carboxylate (R04031, EC 4.2.1.113). Catalysed by o-succinylbenzoate synthase: menC (VK055_4856).
5. 2-Succinylbenzoate => 2-Succinylbenzoyl-CoA. ATP + 2-Succinylbenzoate + CoA <=> AMP + Diphosphate + 2-Succinylbenzoyl-CoA (R04030, EC 6.2.1.26). Catalysed by o-succinylbenzoate---CoA ligase: menE (VK055_4857).
6. 2-Succinylbenzoyl-CoA => 1,4-Dihydroxy-2-naphthoyl-CoA. 2-Succinylbenzoyl-CoA <=> 1,4-Dihydroxy-2-naphthoyl-CoA + H2O (R07263, EC 4.1.3.36). Catalysed by naphthoate synthase: menB (VK055_4855).
7. 1,4-Dihydroxy-2-naphthoyl-CoA => 1,4-Dihydroxy-2-naphthoate. 1,4-Dihydroxy-2-naphthoyl-CoA + H2O <=> 1,4-Dihydroxy-2-naphthoate + CoA (R07262, EC 3.1.2.28). Catalysed by 1,4-dihydroxy-2-naphthoyl-CoA hydrolase: ybdB (VK055_0301).
8. 1,4-Dihydroxy-2-naphthoate + all-trans-Polyprenyl diphosphate => Demethylmenaquinol. all-trans-Polyprenyl diphosphate + 1,4-Dihydroxy-2-naphthoate <=> Demethylmenaquinol + Diphosphate + CO2 (R10757, EC 2.5.1.74). Catalysed by 1,4-dihydroxy-2-naphthoate polyprenyltransferase: menA (VK055_3252).
9. Demethylmenaquinol => Menaquinol. Demethylmenaquinol + S-Adenosyl-L-methionine <=> Menaquinol + S-Adenosyl-L-homocysteine (R09736, EC 2.1.1.163). Catalysed by demethylmenaquinone methyltransferase / 2-methoxy-6-polyprenyl-1,4-benzoquinol methylase: ubiE (VK055_3147).

Ubiquinone biosynthesis, prokaryotes, chorismate (+ polyprenyl-PP) => ubiquinol (module M00117, complete in this genome)
1. Chorismate <=> 4-Hydroxybenzoate. 4-Hydroxybenzoate + Pyruvate <=> Chorismate (R01302, EC 4.1.3.40). Catalysed by chorismate lyase: ubiC (VK055_3046).
2. 4-Hydroxybenzoate + all-trans-Polyprenyl diphosphate => 4-Hydroxy-3-polyprenylbenzoate. all-trans-Polyprenyl diphosphate + 4-Hydroxybenzoate <=> 4-Hydroxy-3-polyprenylbenzoate + Diphosphate (R05000, EC 2.5.1.39). Catalysed by 4-hydroxybenzoate polyprenyltransferase: ubiA (VK055_3045).
3. 4-Hydroxy-3-polyprenylbenzoate => 2-Polyprenylphenol. 2-Polyprenylphenol + CO2 <=> 4-Hydroxy-3-polyprenylbenzoate (R04985, EC 4.1.1.98). Catalysed by 4-hydroxy-3-polyprenylbenzoate decarboxylase: ubiD (VK055_3138); flavin prenyltransferase: ubiX (VK055_4167), bsdB (VK055_4418), ubiX2 (VK055_4812).
4. 2-Polyprenylphenol => 2-Polyprenyl-6-hydroxyphenol. 2-Polyprenylphenol + NADPH + H+ + Oxygen <=> 2-Polyprenyl-6-hydroxyphenol + NADP+ + H2O (R08768, EC 1.14.13.240). Catalysed by 2-polyprenylphenol 6-hydroxylase: VK055_4141.
5. 2-Polyprenyl-6-hydroxyphenol => 2-Polyprenyl-6-methoxyphenol. 2-Polyprenyl-6-hydroxyphenol + S-Adenosyl-L-methionine <=> 2-Polyprenyl-6-methoxyphenol + S-Adenosyl-L-homocysteine (R08769, EC 2.1.1.222). Catalysed by 2-polyprenyl-6-hydroxyphenyl methylase / 3-demethylubiquinone-9 3-methyltransferase: ubiG (VK055_4874).
6. 2-Polyprenyl-6-methoxyphenol => 2-Methoxy-6-all-trans-polyprenyl-1,4-benzoquinol. 2-Polyprenyl-6-methoxyphenol + Oxygen <=> 2-Methoxy-6-all-trans-polyprenyl-1,4-benzoquinol + H2O (R12658, EC 1.14.13.-). Catalysed by 2-octaprenyl-6-methoxyphenol hydroxylase: ubiH (VK055_4140).
7. 2-Methoxy-6-all-trans-polyprenyl-1,4-benzoquinol => 5-Methoxy-2-methyl-3-(all-trans-polyprenyl)benzene-1,4-diol. S-Adenosyl-L-methionine + 2-Methoxy-6-all-trans-polyprenyl-1,4-benzoquinol <=> S-Adenosyl-L-homocysteine + 5-Methoxy-2-methyl-3-(all-trans-polyprenyl)benzene-1,4-diol (R09737, EC 2.1.1.201). Catalysed by demethylmenaquinone methyltransferase / 2-methoxy-6-polyprenyl-1,4-benzoquinol methylase: ubiE.
8. 5-Methoxy-2-methyl-3-(all-trans-polyprenyl)benzene-1,4-diol => 3-Demethylubiquinol. 5-Methoxy-2-methyl-3-(all-trans-polyprenyl)benzene-1,4-diol + Reduced acceptor + Oxygen <=> 3-Demethylubiquinol + Acceptor + H2O (R12067, EC 1.14.99.60). Catalysed by 3-demethoxyubiquinol 3-hydroxylase: VK055_1844.
9. 3-Demethylubiquinol => Ubiquinol. S-Adenosyl-L-methionine + 3-Demethylubiquinol <=> S-Adenosyl-L-homocysteine + Ubiquinol (R12657, EC 2.1.1.64). Catalysed by 2-polyprenyl-6-hydroxyphenyl methylase / 3-demethylubiquinone-9 3-methyltransferase: ubiG.

Tetrahydrofolate biosynthesis, GTP => THF (module M00126, complete in this genome)
1. GTP => Formamidopyrimidine nucleoside triphosphate. GTP + H2O <=> Formamidopyrimidine nucleoside triphosphate (R00428, EC 3.5.4.16). Catalysed by GTP cyclohydrolase IA: folE (VK055_4932).
2. Formamidopyrimidine nucleoside triphosphate => 2,5-Diaminopyrimidine nucleoside triphosphate. Formamidopyrimidine nucleoside triphosphate + H2O <=> 2,5-Diaminopyrimidine nucleoside triphosphate + Formate (R05046, EC 3.5.4.16). Catalysed by GTP cyclohydrolase IA: folE.
3. 2,5-Diaminopyrimidine nucleoside triphosphate <=> 2,5-Diamino-6-(5'-triphosphoryl-3',4'-trihydroxy-2'-oxopentyl)-amino-4-oxopyrimidine (R05048, EC 3.5.4.16). Catalysed by GTP cyclohydrolase IA: folE.
4. 2,5-Diamino-6-(5'-triphosphoryl-3',4'-trihydroxy-2'-oxopentyl)-amino-4-oxopyrimidine => 7,8-Dihydroneopterin 3'-triphosphate. 7,8-Dihydroneopterin 3'-triphosphate + H2O <=> 2,5-Diamino-6-(5'-triphosphoryl-3',4'-trihydroxy-2'-oxopentyl)-amino-4-oxopyrimidine (R04639, EC 3.5.4.16). Catalysed by GTP cyclohydrolase IA: folE.
5. 7,8-Dihydroneopterin 3'-triphosphate => Dihydroneopterin phosphate. 7,8-Dihydroneopterin 3'-triphosphate + H2O <=> Dihydroneopterin phosphate + Diphosphate (R04638, EC 3.6.1.67). Catalysed by dihydroneopterin triphosphate diphosphatase: ntpA (VK055_0068).
6. Dihydroneopterin phosphate => 7,8-Dihydroneopterin. Reaction R04621. No gene is listed for this step.
* Alternative to steps 5-6: 7,8-Dihydroneopterin 3'-triphosphate => 7,8-Dihydroneopterin. 7,8-Dihydroneopterin 3'-triphosphate + 3 H2O <=> 7,8-Dihydroneopterin + 3 Orthophosphate (R04620, EC 3.1.3.1). Catalysed by alkaline phosphatase: phoA (VK055_2229).
7. 7,8-Dihydroneopterin => 6-(Hydroxymethyl)-7,8-dihydropterin. 7,8-Dihydroneopterin <=> Glycolaldehyde + 6-(Hydroxymethyl)-7,8-dihydropterin (R03504, EC 4.1.2.25). Catalysed by 7,8-dihydroneopterin aldolase/epimerase/oxygenase: folB (VK055_4010).
8. 6-(Hydroxymethyl)-7,8-dihydropterin => 6-Hydroxymethyl-7,8-dihydropterin diphosphate. ATP + 6-(Hydroxymethyl)-7,8-dihydropterin <=> AMP + 6-Hydroxymethyl-7,8-dihydropterin diphosphate (R03503, EC 2.7.6.3). Catalysed by 2-amino-4-hydroxy-6-hydroxymethyldihydropteridine diphosphokinase: folK (VK055_2426).
9. From the product of step 7: 6-(Hydroxymethyl)-7,8-dihydropterin => Dihydropteroate. 6-(Hydroxymethyl)-7,8-dihydropterin + 4-Aminobenzoate <=> Dihydropteroate + H2O (R03066, EC 2.5.1.15). Catalysed by dihydropteroate synthase: folP (VK055_3890).
10. From the product of step 8: 6-Hydroxymethyl-7,8-dihydropterin diphosphate => Dihydropteroate. 6-Hydroxymethyl-7,8-dihydropterin diphosphate + 4-Aminobenzoate <=> Diphosphate + Dihydropteroate (R03067, EC 2.5.1.15). Catalysed by dihydropteroate synthase: folP.
11. Dihydropteroate => Dihydrofolate. ATP + Dihydropteroate + L-Glutamate <=> ADP + Orthophosphate + Dihydrofolate (R02237, EC 6.3.2.12, 6.3.2.17). Catalysed by dihydrofolate synthase / folylpolyglutamate synthase: folC (VK055_4808).
12. Dihydrofolate <=> Tetrahydrofolate. Tetrahydrofolate + NAD+ <=> Dihydrofolate + NADH + H+ (R00936, EC 1.5.1.3). Catalysed by dihydrofolate reductase: dyrA (VK055_2529). Alternatively: Tetrahydrofolate + NADP+ <=> Dihydrofolate + NADPH + H+ (R00939, EC 1.5.1.3). Catalysed by dihydrofolate reductase: dyrA.

Thiamine biosynthesis, prokaryotes, AIR (+ DXP/tyrosine) => TMP/TPP (module M00127, complete in this genome)
1. Sulfur-carrier protein => Adenylyl-[sulfur-carrier protein]. Sulfur-carrier protein + ATP <=> Adenylyl-[sulfur-carrier protein] + Diphosphate (R07459, EC 2.7.7.73). Catalysed by sulfur carrier protein ThiS adenylyltransferase: thiF (VK055_3100).
2. Adenylyl-[sulfur-carrier protein] => Thiocarboxy-[sulfur-carrier protein]. [Enzyme]-S-sulfanylcysteine + Adenylyl-[sulfur-carrier protein] + Reduced acceptor <=> AMP + Thiocarboxy-[sulfur-carrier protein] + [Enzyme]-cysteine + Acceptor (R07461, EC 2.8.1.4). Catalysed by tRNA uracil 4-sulfurtransferase: thiI (VK055_2179).
3. New starting compound: L-Tyrosine => Iminoglycine. L-Tyrosine + S-Adenosyl-L-methionine + Reduced acceptor <=> Iminoglycine + 4-Cresol + 5'-Deoxyadenosine + L-Methionine + Acceptor (R10246, EC 4.1.99.19). Catalysed by 2-iminoacetate synthase: thiH (VK055_3103).
4. 1-Deoxy-D-xylulose 5-phosphate + Iminoglycine + Thiocarboxy-[sulfur-carrier protein] => 2-[(2R,5Z)-2-Carboxy-4-methylthiazol-5(2H)-ylidene]ethyl phosphate. 1-Deoxy-D-xylulose 5-phosphate + Iminoglycine + Thiocarboxy-[sulfur-carrier protein] <=> 2-[(2R,5Z)-2-Carboxy-4-methylthiazol-5(2H)-ylidene]ethyl phosphate + Sulfur-carrier protein + 2 H2O (R10247, EC 2.8.1.10). Catalysed by thiazole synthase: VK055_3102.
5. 2-[(2R,5Z)-2-Carboxy-4-methylthiazol-5(2H)-ylidene]ethyl phosphate => 2-(2-Carboxy-4-methylthiazol-5-yl)ethyl phosphate. Reaction R09977. No gene is listed for this step.
6. New starting compound: Aminoimidazole ribotide => 4-Amino-2-methyl-5-(phosphooxymethyl)pyrimidine. Aminoimidazole ribotide + S-Adenosyl-L-methionine <=> 4-Amino-2-methyl-5-(phosphooxymethyl)pyrimidine + 5'-Deoxyadenosine + L-Methionine + Formate + CO (R03472, EC 4.1.99.17). Catalysed by phosphomethylpyrimidine synthase: thiC (VK055_3098).
7. 4-Amino-2-methyl-5-(phosphooxymethyl)pyrimidine => 4-Amino-5-hydroxymethyl-2-methylpyrimidine diphosphate. ATP + 4-Amino-2-methyl-5-(phosphooxymethyl)pyrimidine <=> ADP + 4-Amino-5-hydroxymethyl-2-methylpyrimidine diphosphate (R04509, EC 2.7.4.7). Catalysed by hydroxymethylpyrimidine/phosphomethylpyrimidine kinase: thiD (VK055_4976).
8. 4-Amino-5-hydroxymethyl-2-methylpyrimidine diphosphate + 2-(2-Carboxy-4-methylthiazol-5-yl)ethyl phosphate => Thiamin monophosphate. 4-Amino-5-hydroxymethyl-2-methylpyrimidine diphosphate + 2-(2-Carboxy-4-methylthiazol-5-yl)ethyl phosphate <=> Thiamin monophosphate + Diphosphate + CO2 (R10712, EC 2.5.1.3). Catalysed by thiamine-phosphate pyrophosphorylase: thiE (VK055_3099).
9. Thiamin monophosphate => Thiamin diphosphate. ATP + Thiamin monophosphate <=> ADP + Thiamin diphosphate (R00617, EC 2.7.4.16). Catalysed by thiamine-monophosphate kinase: thiL (VK055_2185).

Siroheme biosynthesis, glutamyl-tRNA => siroheme (module M00846, complete in this genome)
1. L-Glutamyl-tRNA(Glu) => (S)-4-Amino-5-oxopentanoate. Reaction R04109 (hemA), as in step 2 of module M00121.
2. (S)-4-Amino-5-oxopentanoate => 5-Aminolevulinate. Reaction R02272 (hemL), as in step 3 of module M00121.
3. 5-Aminolevulinate => Porphobilinogen. Reaction R00036 (hemB), as in step 4 of module M00121.
4. Porphobilinogen => Hydroxymethylbilane. Reaction R00084 (hemC), as in step 5 of module M00121.
5. Hydroxymethylbilane => Uroporphyrinogen III. Reaction R03165 (VK055_3172), as in step 6 of module M00121.
6. Uroporphyrinogen III => Precorrin 2. 2 S-Adenosyl-L-methionine + Uroporphyrinogen III <=> 2 S-Adenosyl-L-homocysteine + Precorrin 2 (R03194, EC 2.1.1.107). Catalysed by uroporphyrin-III C-methyltransferase / precorrin-2 dehydrogenase / sirohydrochlorin ferrochelatase: cysG2 (VK055_3716), cysG (VK055_4401); uroporphyrin-III C-methyltransferase: VK055_3173.
7. Precorrin 2 => Sirohydrochlorin. Precorrin 2 + NAD+ <=> Sirohydrochlorin + NADH + H+ (R03947, EC 1.3.1.76). Catalysed by uroporphyrin-III C-methyltransferase / precorrin-2 dehydrogenase / sirohydrochlorin ferrochelatase: cysG2, cysG.
8. Sirohydrochlorin => Siroheme. Siroheme + 2 H+ <=> Fe2+ + Sirohydrochlorin (R02864, EC 4.99.1.4). Catalysed by uroporphyrin-III C-methyltransferase / precorrin-2 dehydrogenase / sirohydrochlorin ferrochelatase: cysG2, cysG.

Ubiquinone biosynthesis, O2-independent, prokaryotes, chorismate (+ polyprenyl-PP) => ubiquinol (module M00989, complete in this genome)
1. Chorismate <=> 4-Hydroxybenzoate. Reaction R01302 (ubiC), as in step 1 of module M00117.
2. 4-Hydroxybenzoate + all-trans-Polyprenyl diphosphate => 4-Hydroxy-3-polyprenylbenzoate. Reaction R05000 (ubiA), as in step 2 of module M00117.
3. 4-Hydroxy-3-polyprenylbenzoate => 2-Polyprenylphenol. Reaction R04985 (ubiD, ubiX, bsdB, ubiX2), as in step 3 of module M00117.
4. 2-Polyprenylphenol => 2-Polyprenyl-6-hydroxyphenol. 2-Polyprenylphenol + Prephenate + Acceptor <=> 2-Polyprenyl-6-hydroxyphenol + Phenylpyruvate + CO2 + Reduced acceptor (R13439, EC 1.97.1.15). Catalysed by 2-(all-trans-polyprenyl)phenol 6-hydroxylase (prephenate) UbiU: VK055_3913; 2-(all-trans-polyprenyl)phenol 6-hydroxylase (prephenate) UbiV: VK055_3912.
5. 2-Polyprenyl-6-hydroxyphenol => 2-Polyprenyl-6-methoxyphenol. Reaction R08769 (ubiG), as in step 5 of module M00117.
6. 2-Polyprenyl-6-methoxyphenol => 2-Methoxy-6-all-trans-polyprenyl-1,4-benzoquinol. 2-Polyprenyl-6-methoxyphenol + Prephenate + Acceptor <=> 2-Methoxy-6-all-trans-polyprenyl-1,4-benzoquinol + Phenylpyruvate + CO2 + Reduced acceptor (R13440, EC 1.97.1.15). Catalysed by 2-(all-trans-polyprenyl)phenol 6-hydroxylase (prephenate) UbiU: VK055_3913; 2-(all-trans-polyprenyl)phenol 6-hydroxylase (prephenate) UbiV: VK055_3912.
7. 2-Methoxy-6-all-trans-polyprenyl-1,4-benzoquinol => 5-Methoxy-2-methyl-3-(all-trans-polyprenyl)benzene-1,4-diol. Reaction R09737 (ubiE), as in step 7 of module M00117.
8. 5-Methoxy-2-methyl-3-(all-trans-polyprenyl)benzene-1,4-diol => 3-Demethylubiquinol. 5-Methoxy-2-methyl-3-(all-trans-polyprenyl)benzene-1,4-diol + Prephenate + Acceptor <=> 3-Demethylubiquinol + Phenylpyruvate + CO2 + Reduced acceptor (R13441, EC 1.97.1.15). Catalysed by 2-(all-trans-polyprenyl)phenol 6-hydroxylase (prephenate) UbiU: VK055_3913; 2-(all-trans-polyprenyl)phenol 6-hydroxylase (prephenate) UbiV: VK055_3912.
9. 3-Demethylubiquinol => Ubiquinol. Reaction R12657 (ubiG), as in step 9 of module M00117.

NAD biosynthesis, aspartate => quinolinate => NAD (module M00115, complete in this genome)
1. L-Aspartate => Iminoaspartate. L-Aspartate + Oxygen <=> Iminoaspartate + Hydrogen peroxide (R00481, EC 1.4.3.16). Catalysed by L-aspartate oxidase: nadB (VK055_4601). Alternatively: L-Aspartate + NAD+ <=> Iminoaspartate + NADH + H+ (R07410, EC 1.4.1.21). Catalysed by aspartate dehydrogenase: VK055_4120. Alternatively: L-Aspartate + NADP+ <=> Iminoaspartate + NADPH + H+ (R07407, EC 1.4.1.21). Catalysed by aspartate dehydrogenase: VK055_4120.
2. Iminoaspartate => Quinolinate. Quinolinate + 2 H2O + Orthophosphate <=> Iminoaspartate + Glycerone phosphate (R04292, EC 2.5.1.72). Catalysed by quinolinate synthase: nadA (VK055_1772).
